glyoxylatecycle, TCAcyclevariationIII(eukaryotic), TCAcyclevariationIV in an organism or community that the file does not name
Subsystem of PlantCoreMetabolism v1.3.0 (lisa-schoenherr/BHAC_C3_C4_model), a genome-scale metabolic model of an organism or community that the file does not name. It holds 6 reactions.

1. ACONITATEDEHYDR-RXN:Aconitate hydratase, EC 4.2.1.3
   Citrate <-> H2O + CIS-ACONITATE  (cytoplasm)

2. ACONITATEHYDR-RXN:NIL, EC 4.2.1.3
   CIS-ACONITATE + H2O <-> THREO-DS-ISO-CITRATE  (cytoplasm)

3. CITSYN-RXN:Citrate (si)-synthase, EC 2.3.3.1
   H2O + OXALACETIC_ACID + ACETYL-COA -> Citrate + H+ + CO-A  (peroxisome)

4. CITSYN-RXN:Citrate (si)-synthase, EC 2.3.3.1
   H2O + OXALACETIC_ACID + ACETYL-COA -> Citrate + CO-A + H+  (mitochondrion)

5. ACONITATEDEHYDR-RXN:Aconitate hydratase, EC 4.2.1.3
   Citrate <-> H2O + CIS-ACONITATE  (mitochondrion)

6. ACONITATEHYDR-RXN:NIL, EC 4.2.1.3
   H2O + CIS-ACONITATE <-> THREO-DS-ISO-CITRATE  (mitochondrion)